Triacylglycerol Degradation TG(18:3(6Z,9Z,12Z)/18:1(11Z)/22:1(13Z)) (SMP0013235, PW014099)

Organism: Arabidopsis thaliana
Category: Metabolite Pathway / Metabolic

Summary:
In higher plants, the primary seed storage reserve is triacylglycerol rather than carbohydrates. Thus, triacylglycerol degradation is an important pathway from which plants obtain energy for growth. First, triacylglycerol lipase, an enzyme localized to the oil body (storage vacuole) membrane, catalyzes the conversion of a triglyceride into a 1,2-diglyceride. Second, the predicted enzyme diglyceride lipase (coloured orange in the image) is theorized to catalyze the conversion of a 1,2-diglyceride iinto a 2-acylglycerol. Third, a 2-acylglycerol is spontaneously converted into a 1-monoglyceride. Fourth, acylhydrolase catalyzes the conversion of a 1-monoglyceride into glycerol. Fifth, glycerol kinase catalyzes the conversion of glycerol into glycerol 3-phosphate. Sixth, glycerol-3-phosphate dehydrogenase (coloured dark green in the image), localized to the mitochondrial inner membrane, catalyzes the conversion of glycerol 3-phosphate into glycerone phosphate.

Proteins:
glycerol kinase (NHO1, Q9M8L4); acylhydrolase (DSEL, O49523); glycerol 3-phosphate transporter (?, Z0Z000); glycerol-3-phosphate dehydrogenase (SDP6, Q9SS48); diglyceride lipase (?, Z0Z000); triacylglycerol lipase (SDP1, Q9LZA6)

Metabolites:
Adenosine diphosphate; Adenosine triphosphate; DG(18:3(6Z,9Z,12Z)/18:1(11Z)/0:0); Erucic acid; Gamma-Linolenic acid; Glycerol; Glycerol 3-phosphate; Glycerone phosphate; Hydrogen Ion; MG(0:0/18:1(11Z)/0:0); MG(18:1(11Z)/0:0/0:0); TG(18:3(6Z,9Z,12Z)/18:1(11Z)/22:1(13Z)); Water; an electron-transfer quinone; cis-Vaccenic acid; electron-transfer quinol

Reactions:
1. Water + TG(18:3(6Z,9Z,12Z)/18:1(11Z)/22:1(13Z)) => Hydrogen Ion + Erucic acid + DG(18:3(6Z,9Z,12Z)/18:1(11Z)/0:0); enzyme: triacylglycerol lipase (SDP1); EC 3.1.1.3
2. Water + DG(18:3(6Z,9Z,12Z)/18:1(11Z)/0:0) => Gamma-Linolenic acid + Hydrogen Ion + MG(0:0/18:1(11Z)/0:0); enzyme: diglyceride lipase (?); EC 3.1.1.34/3.1.1.79
3. MG(0:0/18:1(11Z)/0:0) => MG(18:1(11Z)/0:0/0:0); spontaneous
4. Water + MG(18:1(11Z)/0:0/0:0) => Glycerol + Hydrogen Ion + cis-Vaccenic acid; enzyme: acylhydrolase (DSEL); EC 3.1.1.23
5. Glycerol + Adenosine triphosphate <=> Adenosine diphosphate + Hydrogen Ion + Glycerol 3-phosphate; enzyme: glycerol kinase (NHO1); EC 2.7.1.30
6. Transport: Glycerol 3-phosphate [Cytosol] => Glycerol 3-phosphate [Mitochondrial Inner Membrane]; transporter: glycerol 3-phosphate transporter (?)
7. Glycerol 3-phosphate + an electron-transfer quinone => Glycerone phosphate + electron-transfer quinol; enzyme: glycerol-3-phosphate dehydrogenase (SDP6); EC 1.1.5.3

Linked pathways:
diacylglycerol and triacylglycerol biosynthesis via TG(18:3(6Z,9Z,12Z)/18:1(11Z)/22:1(13Z))

References:
PMID 22303259, PMID 21477884, PMID 14756771, PMID 12586344, PMID 11130712, PMID 27862469, PMID 11130713